Nitrogen metabolism in an organism or community that the file does not name
Subsystem of AA4 (Toepfer-Lab/C7-maize-syncom), a genome-scale metabolic model of an organism or community that the file does not name. It holds 13 reactions and 12 genes.
The model file names no subsystems; reactions are grouped by the subsystem or pathway that their identifiers have in BiGG, VMH, KEGG or MetaCyc, so a group may be only a fragment of its pathway.

- Dopamine + H2O + O2 => 3,4-Dihydroxyphenylacetaldehyde + Hydrogen peroxide + Ammonium in the periplasm. 4-(2-Aminoethyl)-1,2-benzenediol:oxygen oxidoreductase(deaminating)(flavin-containing) (EC 1.4.3.21, 1.4.3.4, 1.4.9.2, 1.4.99.4), encoded by WP_079231077.1.
- Allantoin + H2O => Allantoate + H+ in the cytosol. Allantoinase (EC 3.5.2.5), no gene assigned.
- ATP + CO2 + Ammonium <=> ADP + Carbamoyl phosphate + 2 H+ in the cytosol. Carbamate kinase (EC 2.7.2.2), encoded by WP_079231466.1 or WP_079231744.1.
- CO2 + H2O <=> Carbonic acid in the cytosol. Carboxylic acid dissociation, encoded by WP_079231631.1.
- H+ + NADH + 2 Nitric oxide => H2O + Nitrous oxide + NAD+ in the cytosol. NADH:flavorubredoxin oxidoreductase (EC 1.7.1.14), encoded by WP_063858407.1 or (WP_063858407.1 and WP_079231734.1).
- NADH + 2 Nitric oxide + 2 O2 => H+ + NAD+ + 2 Nitrate in the cytosol. Nitric oxide dioxygenase (EC 1.14.12.17), encoded by WP_025203455.1.
- NADPH + 2 Nitric oxide + 2 O2 => H+ + NADP+ + 2 Nitrate in the cytosol. Nitric oxide dioxygenase (EC 1.14.12.17), encoded by WP_025203455.1.
- 5 H+ + 3 NADPH + Nitrite => 2 H2O + 3 NADP+ + Ammonium in the cytosol. Nitrite Reductase (NADPH) (EC 1.7.1.4), encoded by WP_079230891.1.
- H2O + O2 + Phenethylamine => Hydrogen peroxide + Ammonium + Phenylacetaldehyde in the periplasm. Phenethylamine oxidase (EC 1.4.3.21, 1.4.3.22, 1.4.3.4, 1.4.3.6), encoded by WP_079231077.1.
- H2O + O2 + Tyramine => 4-Hydroxyphenylacetaldehyde + Hydrogen peroxide + Ammonium in the periplasm. Tyramine:oxygen oxidoreductase(deaminating)(flavin-containing) (periplasm) (EC 1.4.3.21, 1.4.3.22, 1.4.3.4, 1.4.9.2, 1.4.99.4), encoded by WP_079231077.1.
- H2O + 2 H+ + (-)-Ureidoglycolate => CO2 + Glyoxylate + 2 Ammonium in the cytosol. Ureidoglycolate hydrolase (EC 3.5.1.116, 3.5.3.19), encoded by WP_014169474.1.
- ATP + Bicarbonate + Urea <=> ADP + Allophanate + H+ + Phosphate in the cytosol. Urea carboxylase (EC 6.3.4.6), encoded by WP_014169164.1 or WP_079231097.1.
- Allophanate + H2O + 3 H+ => 2 CO2 + 2 Ammonium in the cytosol. Allophanate hydrolase (EC 3.5.1.54), encoded by WP_014169163.1 or WP_079231097.1 or (WP_014169163.1 and WP_014169164.1).

Genes: WP_079231077.1, WP_014169163.1, WP_079231097.1, WP_014169164.1, WP_079231466.1, WP_079231744.1, WP_079231631.1, WP_063858407.1, WP_079231734.1, WP_025203455.1, WP_079230891.1, WP_014169474.1